# Metabolic pathways - Actinoplanes oblitus (part 2 of 9)
KEGG pathway aou01100
Organism: Actinoplanes oblitus (Prokaryotes > Bacteria > Actinomycetota > Actinoplanes)
The steps and any description are KEGG's general ones. This genome's genes are matched to them by orthology.
Only part of this genome's gene assignments is listed here.

[Lysine biosynthesis, succinyl-DAP pathway, aspartate => lysine (module M00016, complete in this genome)]
(4) (2S,4S)-4-Hydroxy-2,3,4,5-tetrahydrodipicolinate <=> 2,3,4,5-Tetrahydrodipicolinate. 2,3,4,5-Tetrahydrodipicolinate + NAD+ + H2O <=> (2S,4S)-4-Hydroxy-2,3,4,5-tetrahydrodipicolinate + NADH + H+ (R04198, EC 1.17.1.8). Catalysed by 4-hydroxy-tetrahydrodipicolinate reductase: dapB (ACTOB_007486). Alternatively: 2,3,4,5-Tetrahydrodipicolinate + NADP+ + H2O <=> (2S,4S)-4-Hydroxy-2,3,4,5-tetrahydrodipicolinate + NADPH + H+ (R04199, EC 1.17.1.8). Catalysed by 4-hydroxy-tetrahydrodipicolinate reductase: dapB.
(5) 2,3,4,5-Tetrahydrodipicolinate <=> N-Succinyl-2-L-amino-6-oxoheptanedioate. Succinyl-CoA + 2,3,4,5-Tetrahydrodipicolinate + H2O <=> CoA + N-Succinyl-2-L-amino-6-oxoheptanedioate (R04365, EC 2.3.1.117). Catalysed by 2,3,4,5-tetrahydropyridine-2,6-dicarboxylate N-succinyltransferase: dapD (ACTOB_007969).
(6) N-Succinyl-2-L-amino-6-oxoheptanedioate <=> N-Succinyl-LL-2,6-diaminoheptanedioate. N-Succinyl-LL-2,6-diaminoheptanedioate + 2-Oxoglutarate <=> N-Succinyl-2-L-amino-6-oxoheptanedioate + L-Glutamate (R04475, EC 2.6.1.17). Catalysed by acetylornithine/N-succinyldiaminopimelate aminotransferase: ACTOB_006690; N-succinyldiaminopimelate aminotransferase: ACTOB_000673.
(7) N-Succinyl-LL-2,6-diaminoheptanedioate <=> LL-2,6-Diaminoheptanedioate. N-Succinyl-LL-2,6-diaminoheptanedioate + H2O <=> Succinate + LL-2,6-Diaminoheptanedioate (R02734, EC 3.5.1.18). Catalysed by succinyl-diaminopimelate desuccinylase: ACTOB_002268, dapE (ACTOB_006682), dapE (ACTOB_007968).
(8) LL-2,6-Diaminoheptanedioate <=> meso-2,6-Diaminoheptanedioate (R02735, EC 5.1.1.7). Catalysed by diaminopimelate epimerase: dapF (ACTOB_007443).
(9) meso-2,6-Diaminoheptanedioate <=> L-Lysine. meso-2,6-Diaminoheptanedioate <=> L-Lysine + CO2 (R00451, EC 4.1.1.20). Catalysed by diaminopimelate decarboxylase: ACTOB_003509, ACTOB_003887, ACTOB_006315, lysA (ACTOB_007760).

[Gluconeogenesis, oxaloacetate => fructose-6P (module M00003, complete in this genome)]
(1) Oxaloacetate <=> Phosphoenolpyruvate. GTP + Oxaloacetate <=> GDP + Phosphoenolpyruvate + CO2 (R00431, EC 4.1.1.32). Catalysed by phosphoenolpyruvate carboxykinase (GTP): ACTOB_008045. Alternatively: ITP + Oxaloacetate <=> IDP + Phosphoenolpyruvate + CO2 (R00726, EC 4.1.1.32). Catalysed by phosphoenolpyruvate carboxykinase (GTP): ACTOB_008045.
(2) Phosphoenolpyruvate <=> 2-Phospho-D-glycerate. Reaction R00658 (eno), as in step 9 of module M00001.
(3) 2-Phospho-D-glycerate <=> 3-Phospho-D-glycerate. Reaction R01518 (ACTOB_004895, ACTOB_008217), as in step 8 of module M00001.
(4) 3-Phospho-D-glycerate <=> 3-Phospho-D-glyceroyl phosphate. Reaction R01512 (ACTOB_001815), as in step 7 of module M00001.
(5) 3-Phospho-D-glyceroyl phosphate <=> D-Glyceraldehyde 3-phosphate. Reaction R01061 (ACTOB_001516, gap), as in step 6 of module M00001.
(6) D-Glyceraldehyde 3-phosphate <=> Glycerone phosphate. Reaction R01015 (tpiA), as in step 5 of module M00001.
(7) Glycerone phosphate + D-Glyceraldehyde 3-phosphate <=> D-Fructose 1,6-bisphosphate. Reaction R01068 (fbaA, ACTOB_003996), as in step 4 of module M00001.
(8) D-Fructose 1,6-bisphosphate <=> D-Fructose 6-phosphate. D-Fructose 1,6-bisphosphate + H2O <=> D-Fructose 6-phosphate + Orthophosphate (R00762, EC 3.1.3.11). Catalysed by fructose-1,6-bisphosphatase II: glpX (ACTOB_008038).

[C5 isoprenoid biosynthesis, non-mevalonate pathway (module M00096, complete in this genome)]
(1) D-Glyceraldehyde 3-phosphate + Pyruvate <=> 1-Deoxy-D-xylulose 5-phosphate. Pyruvate + D-Glyceraldehyde 3-phosphate <=> 1-Deoxy-D-xylulose 5-phosphate + CO2 (R05636, EC 2.2.1.7). Catalysed by 1-deoxy-D-xylulose-5-phosphate synthase: dxs (ACTOB_007385).
(2) 1-Deoxy-D-xylulose 5-phosphate <=> 2-C-Methyl-D-erythritol 4-phosphate. 2-C-Methyl-D-erythritol 4-phosphate + NADP+ <=> 1-Deoxy-D-xylulose 5-phosphate + NADPH + H+ (R05688, EC 1.1.1.267). Catalysed by 1-deoxy-D-xylulose-5-phosphate reductoisomerase: dxr (ACTOB_007531).
(3) 2-C-Methyl-D-erythritol 4-phosphate <=> 4-(Cytidine 5'-diphospho)-2-C-methyl-D-erythritol. 2-C-Methyl-D-erythritol 4-phosphate + CTP <=> 4-(Cytidine 5'-diphospho)-2-C-methyl-D-erythritol + Diphosphate (R05633, EC 2.7.7.60). Catalysed by 2-C-methyl-D-erythritol 4-phosphate cytidylyltransferase: ispD (ACTOB_008374).
(4) 4-(Cytidine 5'-diphospho)-2-C-methyl-D-erythritol <=> 2-Phospho-4-(cytidine 5'-diphospho)-2-C-methyl-D-erythritol. 4-(Cytidine 5'-diphospho)-2-C-methyl-D-erythritol + ATP <=> 2-Phospho-4-(cytidine 5'-diphospho)-2-C-methyl-D-erythritol + ADP (R05634, EC 2.7.1.148). Catalysed by 4-diphosphocytidyl-2-C-methyl-D-erythritol kinase: ACTOB_008131.
(5) 2-Phospho-4-(cytidine 5'-diphospho)-2-C-methyl-D-erythritol <=> 2-C-Methyl-D-erythritol 2,4-cyclodiphosphate. 2-Phospho-4-(cytidine 5'-diphospho)-2-C-methyl-D-erythritol <=> 2-C-Methyl-D-erythritol 2,4-cyclodiphosphate + CMP (R05637, EC 4.6.1.12). Catalysed by 2-C-methyl-D-erythritol 2,4-cyclodiphosphate synthase: ispF (ACTOB_008373).
(6) 2-C-Methyl-D-erythritol 2,4-cyclodiphosphate <=> 1-Hydroxy-2-methyl-2-butenyl 4-diphosphate. 2-C-Methyl-D-erythritol 2,4-cyclodiphosphate + 2 Reduced ferredoxin <=> 1-Hydroxy-2-methyl-2-butenyl 4-diphosphate + H2O + 2 Oxidized ferredoxin (R08689, EC 1.17.7.1). Catalysed by (E)-4-hydroxy-3-methylbut-2-enyl-diphosphate synthase: ispG (ACTOB_007529). Alternatively: 1-Hydroxy-2-methyl-2-butenyl 4-diphosphate + H2O + Oxidized flavodoxin <=> 2-C-Methyl-D-erythritol 2,4-cyclodiphosphate + Reduced flavodoxin (R10859, EC 1.17.7.3). Catalysed by (E)-4-hydroxy-3-methylbut-2-enyl-diphosphate synthase: ispG.
(7) 1-Hydroxy-2-methyl-2-butenyl 4-diphosphate <=> Isopentenyl diphosphate. 1-Hydroxy-2-methyl-2-butenyl 4-diphosphate + 2 Reduced ferredoxin + 2 H+ <=> Isopentenyl diphosphate + 2 Oxidized ferredoxin + H2O (R05884, EC 1.17.7.4). Catalysed by 4-hydroxy-3-methylbut-2-en-1-yl diphosphate reductase: ACTOB_008033.
(8) Isopentenyl diphosphate <=> Dimethylallyl diphosphate (R01123, EC 5.3.3.2). Catalysed by isopentenyl-diphosphate Delta-isomerase: idi (ACTOB_000144).

[Deoxyribonucleotide biosynthesis, ADP/GDP/CDP/UDP => dATP/dGTP/dCTP/dUTP (module M00053, complete in this genome)]
(1) ADP <=> dADP. dADP + Thioredoxin disulfide + H2O <=> Thioredoxin + ADP (R02017, EC 1.17.4.1). Catalysed by ribonucleoside-diphosphate reductase alpha chain: ACTOB_000462, ACTOB_007435; ribonucleoside-diphosphate reductase beta chain: ACTOB_000463.
(2) dADP <=> dATP. ATP + dADP <=> ADP + dATP (R01137, EC 2.7.4.6). Catalysed by nucleoside-diphosphate kinase: ndk (ACTOB_001202).
(3) New starting compound: GDP <=> dGDP. dGDP + Thioredoxin disulfide + H2O <=> GDP + Thioredoxin (R02019, EC 1.17.4.1). Catalysed by ribonucleoside-diphosphate reductase alpha chain: ACTOB_000462, ACTOB_007435; ribonucleoside-diphosphate reductase beta chain: ACTOB_000463.
(4) dGDP <=> dGTP. ATP + dGDP <=> ADP + dGTP (R01857, EC 2.7.4.6). Catalysed by nucleoside-diphosphate kinase: ndk.
(5) New starting compound: CDP <=> dCDP. dCDP + Thioredoxin disulfide + H2O <=> Thioredoxin + CDP (R02024, EC 1.17.4.1). Catalysed by ribonucleoside-diphosphate reductase alpha chain: ACTOB_000462, ACTOB_007435; ribonucleoside-diphosphate reductase beta chain: ACTOB_000463.
(6) dCDP <=> dCTP. ATP + dCDP <=> ADP + dCTP (R02326, EC 2.7.4.6). Catalysed by nucleoside-diphosphate kinase: ndk.
(7) New starting compound: UDP <=> dUDP. dUDP + Thioredoxin disulfide + H2O <=> Thioredoxin + UDP (R02018, EC 1.17.4.1). Catalysed by ribonucleoside-diphosphate reductase alpha chain: ACTOB_000462, ACTOB_007435; ribonucleoside-diphosphate reductase beta chain: ACTOB_000463.
(8) dUDP <=> dUTP. ATP + dUDP <=> ADP + dUTP (R02331, EC 2.7.4.6). Catalysed by nucleoside-diphosphate kinase: ndk.

[Siroheme biosynthesis, glutamyl-tRNA => siroheme (module M00846, complete in this genome)]
(1) L-Glutamyl-tRNA(Glu) <=> (S)-4-Amino-5-oxopentanoate. L-Glutamyl-tRNA(Glu) + NADPH + H+ <=> (S)-4-Amino-5-oxopentanoate + tRNA(Glu) + NADP+ (R04109, EC 1.2.1.70). Catalysed by glutamyl-tRNA reductase: ACTOB_008199.
(2) (S)-4-Amino-5-oxopentanoate <=> 5-Aminolevulinate. 5-Aminolevulinate <=> (S)-4-Amino-5-oxopentanoate (R02272, EC 5.4.3.8). Catalysed by glutamate-1-semialdehyde 2,1-aminomutase: hemL (ACTOB_000190), ACTOB_002169, ACTOB_002317.
(3) 5-Aminolevulinate <=> Porphobilinogen. 2 5-Aminolevulinate <=> Porphobilinogen + 2 H2O (R00036, EC 4.2.1.24). Catalysed by porphobilinogen synthase: hemB (ACTOB_008196).
(4) Porphobilinogen <=> Hydroxymethylbilane. 4 Porphobilinogen + H2O <=> Hydroxymethylbilane + 4 Ammonia (R00084, EC 2.5.1.61). Catalysed by hydroxymethylbilane synthase: hemC (ACTOB_008198).
(5) Hydroxymethylbilane <=> Uroporphyrinogen III. Hydroxymethylbilane <=> Uroporphyrinogen III + H2O (R03165, EC 4.2.1.75). Catalysed by uroporphyrinogen-III synthase: ACTOB_000669, ACTOB_002554; uroporphyrinogen III methyltransferase / synthase: ACTOB_008197.
(6) Uroporphyrinogen III <=> Precorrin 2. 2 S-Adenosyl-L-methionine + Uroporphyrinogen III <=> 2 S-Adenosyl-L-homocysteine + Precorrin 2 (R03194, EC 2.1.1.107). Catalysed by uroporphyrin-III C-methyltransferase / precorrin-2 dehydrogenase / sirohydrochlorin ferrochelatase: cobA (ACTOB_001139); uroporphyrinogen III methyltransferase / synthase: ACTOB_008197.
(7) Precorrin 2 <=> Sirohydrochlorin. Precorrin 2 + NAD+ <=> Sirohydrochlorin + NADH + H+ (R03947, EC 1.3.1.76). Catalysed by uroporphyrin-III C-methyltransferase / precorrin-2 dehydrogenase / sirohydrochlorin ferrochelatase: cobA.
(8) Sirohydrochlorin <=> Siroheme. Siroheme + 2 H+ <=> Fe2+ + Sirohydrochlorin (R02864, EC 4.99.1.4). Catalysed by uroporphyrin-III C-methyltransferase / precorrin-2 dehydrogenase / sirohydrochlorin ferrochelatase: cobA.

[UDP-MurNAc biosynthesis, Fru-6P => UDP-MurNAc (module M00995, complete in this genome)]
(1) D-Fructose 6-phosphate <=> D-Glucosamine 6-phosphate. L-Glutamine + D-Fructose 6-phosphate <=> L-Glutamate + D-Glucosamine 6-phosphate (R00768, EC 2.6.1.16). Catalysed by glutamine---fructose-6-phosphate transaminase (isomerizing): glmS (ACTOB_000675), ACTOB_007296, ACTOB_007832.
(2) D-Glucosamine 6-phosphate <=> alpha-D-Glucosamine 1-phosphate. alpha-D-Glucosamine 1-phosphate <=> D-Glucosamine 6-phosphate (R02060, EC 5.4.2.10). Catalysed by phosphoglucosamine mutase: glmM (ACTOB_000672).
(3) alpha-D-Glucosamine 1-phosphate <=> N-Acetyl-alpha-D-glucosamine 1-phosphate. Acetyl-CoA + alpha-D-Glucosamine 1-phosphate <=> CoA + N-Acetyl-alpha-D-glucosamine 1-phosphate (R05332, EC 2.3.1.157). Catalysed by bifunctional UDP-N-acetylglucosamine pyrophosphorylase / glucosamine-1-phosphate N-acetyltransferase: glmU (ACTOB_008126).
(4) N-Acetyl-alpha-D-glucosamine 1-phosphate <=> UDP-N-acetyl-alpha-D-glucosamine. UTP + N-Acetyl-alpha-D-glucosamine 1-phosphate <=> Diphosphate + UDP-N-acetyl-alpha-D-glucosamine (R00416, EC 2.7.7.23). Catalysed by bifunctional UDP-N-acetylglucosamine pyrophosphorylase / glucosamine-1-phosphate N-acetyltransferase: glmU.
(5) UDP-N-acetyl-alpha-D-glucosamine <=> UDP-N-acetyl-3-(1-carboxyvinyl)-D-glucosamine. Phosphoenolpyruvate + UDP-N-acetyl-alpha-D-glucosamine <=> UDP-N-acetyl-3-(1-carboxyvinyl)-D-glucosamine + Orthophosphate (R00660, EC 2.5.1.7). Catalysed by UDP-N-acetylglucosamine 1-carboxyvinyltransferase: murA (ACTOB_001605), murA (ACTOB_007721).
(6) UDP-N-acetyl-3-(1-carboxyvinyl)-D-glucosamine <=> UDP-N-acetylmuramate. UDP-N-acetylmuramate + NAD+ <=> UDP-N-acetyl-3-(1-carboxyvinyl)-D-glucosamine + NADH + H+ (R03191, EC 1.3.1.98). Catalysed by UDP-N-acetylmuramate dehydrogenase: ACTOB_008275. Alternatively: UDP-N-acetylmuramate + NADP+ <=> UDP-N-acetyl-3-(1-carboxyvinyl)-D-glucosamine + NADPH + H+ (R03192, EC 1.3.1.98). Catalysed by UDP-N-acetylmuramate dehydrogenase: ACTOB_008275.

[Tryptophan biosynthesis, chorismate => tryptophan (module M00023, complete in this genome)]
(1) Chorismate <=> Anthranilate. Chorismate + Ammonia <=> Anthranilate + Pyruvate + H2O (R00985, EC 4.1.3.27). Catalysed by anthranilate synthase component I: ACTOB_001760; anthranilate synthase component II: ACTOB_004153. Alternatively: Chorismate + L-Glutamine <=> Anthranilate + Pyruvate + L-Glutamate (R00986, EC 4.1.3.27). Catalysed by anthranilate synthase component I: ACTOB_001760; anthranilate synthase component II: ACTOB_004153.
(2) Anthranilate <=> N-(5-Phospho-D-ribosyl)anthranilate. N-(5-Phospho-D-ribosyl)anthranilate + Diphosphate <=> Anthranilate + 5-Phospho-alpha-D-ribose 1-diphosphate (R01073, EC 2.4.2.18). Catalysed by anthranilate phosphoribosyltransferase: trpD (ACTOB_001616).
(3) N-(5-Phospho-D-ribosyl)anthranilate <=> 1-(2-Carboxyphenylamino)-1-deoxy-D-ribulose 5-phosphate (R03509, EC 5.3.1.24). Catalysed by phosphoribosyl isomerase A: priA.
(4) 1-(2-Carboxyphenylamino)-1-deoxy-D-ribulose 5-phosphate <=> Indoleglycerol phosphate. 1-(2-Carboxyphenylamino)-1-deoxy-D-ribulose 5-phosphate <=> Indoleglycerol phosphate + CO2 + H2O (R03508, EC 4.1.1.48). Catalysed by indole-3-glycerol phosphate synthase: trpC (ACTOB_001763).
(5) Indoleglycerol phosphate <=> L-Tryptophan. L-Serine + Indoleglycerol phosphate <=> L-Tryptophan + D-Glyceraldehyde 3-phosphate + H2O (R02722, EC 4.2.1.20). Catalysed by tryptophan synthase alpha chain: trpA (ACTOB_001765); tryptophan synthase beta chain: trpB (ACTOB_001764), trpB (ACTOB_002665).

[Glyoxylate cycle (module M00012, complete in this genome)]
(1) Acetyl-CoA + Oxaloacetate <=> Citrate. Reaction R00351 (ACTOB_000339, ACTOB_002540, ACTOB_002541, ACTOB_005849), as in step 1 of module M00009.
(2) Citrate <=> cis-Aconitate. Reaction R01325 (acnA), as in step 2 of module M00009.
(3) cis-Aconitate <=> Isocitrate. Reaction R01900 (acnA), as in step 2 of module M00009.
(4) Isocitrate <=> Glyoxylate. Isocitrate <=> Succinate + Glyoxylate (R00479, EC 4.1.3.1). Catalysed by isocitrate/methylisocitrate lyase: aceA (ACTOB_005685).
(5) Acetyl-CoA + Glyoxylate <=> (S)-Malate. (S)-Malate + CoA <=> Acetyl-CoA + H2O + Glyoxylate (R00472, EC 2.3.3.9). Catalysed by malate synthase: aceB (ACTOB_005686), aceB (ACTOB_006887).
(6) (S)-Malate <=> Oxaloacetate. Reaction R00342 (ACTOB_002384), as in step 10 of module M00009.

[NAD biosynthesis, aspartate => quinolinate => NAD (module M00115, complete in this genome)]
(1) L-Aspartate <=> Iminoaspartate. L-Aspartate + Oxygen <=> Iminoaspartate + Hydrogen peroxide (R00481, EC 1.4.3.16). Catalysed by L-aspartate oxidase: ACTOB_008396.
(2) Iminoaspartate <=> Quinolinate. Quinolinate + 2 H2O + Orthophosphate <=> Iminoaspartate + Glycerone phosphate (R04292, EC 2.5.1.72). Catalysed by quinolinate synthase: nadA (ACTOB_001606).
(3) Quinolinate <=> Nicotinate D-ribonucleotide. Nicotinate D-ribonucleotide + Diphosphate + CO2 <=> Quinolinate + 5-Phospho-alpha-D-ribose 1-diphosphate (R03348, EC 2.4.2.19). Catalysed by nicotinate-nucleotide pyrophosphorylase (carboxylating): nadC (ACTOB_008395).
(4) Nicotinate D-ribonucleotide <=> Deamino-NAD+. ATP + Nicotinate D-ribonucleotide <=> Diphosphate + Deamino-NAD+ (R03005, EC 2.7.7.18). Catalysed by nicotinate-nucleotide adenylyltransferase: nadD (ACTOB_001221).
(5) Deamino-NAD+ <=> NAD+. ATP + Deamino-NAD+ + Ammonia <=> AMP + Diphosphate + NAD+ (R00189, EC 6.3.1.5). Catalysed by NAD+ synthase: nadE (ACTOB_005371). Alternatively: ATP + Deamino-NAD+ + L-Glutamine + H2O <=> AMP + Diphosphate + NAD+ + L-Glutamate (R00257, EC 6.3.5.1). Catalysed by NAD+ synthase (glutamine-hydrolysing): ACTOB_001529.

[Threonine biosynthesis, aspartate => homoserine => threonine (module M00018, complete in this genome)]
(1) L-Aspartate <=> 4-Phospho-L-aspartate. Reaction R00480 (ACTOB_008462), as in step 1 of module M00016.
(2) 4-Phospho-L-aspartate <=> L-Aspartate 4-semialdehyde. Reaction R02291 (ACTOB_001521, ACTOB_008461), as in step 2 of module M00016.
(3) L-Aspartate 4-semialdehyde <=> L-Homoserine. L-Homoserine + NAD+ <=> L-Aspartate 4-semialdehyde + NADH + H+ (R01773, EC 1.1.1.3). Catalysed by homoserine dehydrogenase: ACTOB_007759. Alternatively: L-Homoserine + NADP+ <=> L-Aspartate 4-semialdehyde + NADPH + H+ (R01775, EC 1.1.1.3). Catalysed by homoserine dehydrogenase: ACTOB_007759.
(4) L-Homoserine <=> O-Phospho-L-homoserine. ATP + L-Homoserine <=> ADP + O-Phospho-L-homoserine (R01771, EC 2.7.1.39). Catalysed by homoserine kinase: thrB (ACTOB_007753).
(5) O-Phospho-L-homoserine <=> L-Threonine. O-Phospho-L-homoserine + H2O <=> L-Threonine + Orthophosphate (R01466, EC 4.2.3.1). Catalysed by threonine synthase: thrC (ACTOB_007757), thrC (ACTOB_008325).

[Lycopene biosynthesis, geranylgeranyl-PP => lycopene (module M00097, complete in this genome)]
(1) Geranylgeranyl diphosphate <=> Prephytoene diphosphate. 2 Geranylgeranyl diphosphate <=> Diphosphate + Prephytoene diphosphate (R02065, EC 2.5.1.32). Catalysed by 15-cis-phytoene synthase: ACTOB_000147.
(2) Prephytoene diphosphate <=> 15-cis-Phytoene. Prephytoene diphosphate <=> Diphosphate + 15-cis-Phytoene (R04218, EC 2.5.1.32). Catalysed by 15-cis-phytoene synthase: ACTOB_000147.
(3) 15-cis-Phytoene <=> 15,9'-dicis-Phytofluene. Reaction R09653.
(4) 15,9'-dicis-Phytofluene <=> 9,15,9'-tricis-zeta-Carotene. Reaction R09654.
(5) 9,15,9'-tricis-zeta-Carotene <=> 9,9'-dicis-zeta-Carotene. Reaction R09655.
(6) 9,9'-dicis-zeta-Carotene <=> 7,9,9'-tricis-Neurosporene. Reaction R09656.
(7) 7,9,9'-tricis-Neurosporene <=> 7,9,7',9'-tetracis-Lycopene. Reaction R09658.
(8) 7,9,7',9'-tetracis-Lycopene <=> Lycopene. Reaction R07512.
(9) From the product of step 2: 15-cis-Phytoene <=> all-trans-Phytofluene. 15-cis-Phytoene + Acceptor <=> all-trans-Phytofluene + Reduced acceptor (R09692, EC 1.3.99.28, 1.3.99.29, 1.3.99.31). Catalysed by phytoene desaturase: crtI (ACTOB_000145).
(10) all-trans-Phytofluene <=> all-trans-zeta-Carotene. all-trans-Phytofluene + Acceptor <=> all-trans-zeta-Carotene + Reduced acceptor (R04787, EC 1.3.99.28, 1.3.99.29, 1.3.99.31). Catalysed by phytoene desaturase: crtI.
(11) all-trans-zeta-Carotene <=> all-trans-Neurosporene. all-trans-zeta-Carotene + Reduced acceptor + Oxygen <=> all-trans-Neurosporene + 2 H2O + Acceptor (R04798, EC 1.3.99.26, 1.3.99.28, 1.3.99.31). Catalysed by phytoene desaturase: crtI.
(12) all-trans-Neurosporene <=> Lycopene. all-trans-Neurosporene + Reduced acceptor + Oxygen <=> Lycopene + Acceptor + 2 H2O (R04800, EC 1.3.99.26, 1.3.99.31). Catalysed by phytoene desaturase: crtI.

[Purine degradation, xanthine => urea (module M00546, complete in this genome)]
(1) Xanthine <=> Urate. Xanthine + NAD+ + H2O <=> Urate + NADH + H+ (R02103, EC 1.17.1.4). Catalysed by xanthine dehydrogenase YagR molybdenum-binding subunit: ACTOB_002959; xanthine dehydrogenase YagS FAD-binding subunit: ACTOB_002960; xanthine dehydrogenase YagT iron-sulfur-binding subunit: ACTOB_002961.
(2) Urate <=> 5-Hydroxyisourate. Urate + Oxygen + H2O <=> 5-Hydroxyisourate + Hydrogen peroxide (R02106, EC 1.7.3.3). Catalysed by urate oxidase: pucL (ACTOB_006889).
(3) 5-Hydroxyisourate <=> 5-Hydroxy-2-oxo-4-ureido-2,5-dihydro-1H-imidazole-5-carboxylate. 5-Hydroxyisourate + H2O <=> 5-Hydroxy-2-oxo-4-ureido-2,5-dihydro-1H-imidazole-5-carboxylate (R06601, EC 3.5.2.17). Catalysed by 5-hydroxyisourate hydrolase: ACTOB_006451, uraH (ACTOB_006890).
(4) 5-Hydroxy-2-oxo-4-ureido-2,5-dihydro-1H-imidazole-5-carboxylate <=> (S)-Allantoin. 5-Hydroxy-2-oxo-4-ureido-2,5-dihydro-1H-imidazole-5-carboxylate <=> (S)-Allantoin + CO2 (R06604, EC 4.1.1.97). Catalysed by 2-oxo-4-hydroxy-4-carboxy-5-ureidoimidazoline decarboxylase: uraD (ACTOB_006891).
(5) (S)-Allantoin <=> Allantoate. (S)-Allantoin + H2O <=> Allantoate (R02425, EC 3.5.2.5). Catalysed by allantoinase: allB (ACTOB_006883).
(6) Allantoate <=> Urea. Allantoate + H2O <=> (S)-Ureidoglycolate + Urea (R02422, EC 3.5.3.4). Catalysed by allantoicase: alc (ACTOB_006882).

[Pyrimidine deoxyribonucleotide biosynthesis, UDP => dTTP (module M00938, complete in this genome)]
(1) UDP <=> dUDP. Reaction R02018 (ACTOB_000462, ACTOB_007435, ACTOB_000463), as in step 7 of module M00053.
(2) dUDP <=> dUTP. Reaction R02331 (ndk), as in step 8 of module M00053.
(3) dUTP <=> dUMP. dUTP + H2O <=> dUMP + Diphosphate (R02100, EC 3.6.1.23). Catalysed by dUTP diphosphatase: dut (ACTOB_007395).
(4) dUMP <=> dTMP. dUMP + 5,10-Methylenetetrahydrofolate <=> Dihydrofolate + dTMP (R02101, EC 2.1.1.45). Catalysed by thymidylate synthase: ACTOB_007367.
(5) dTMP <=> dTDP. ATP + dTMP <=> ADP + dTDP (R02094, EC 2.7.4.9). Catalysed by dTMP kinase: tmk (ACTOB_000289), tmk (ACTOB_003752), tmk (ACTOB_007865).
(6) dTDP <=> dTTP. ATP + dTDP <=> ADP + dTTP (R02093, EC 2.7.4.6). Catalysed by nucleoside-diphosphate kinase: ndk.

[Adenine ribonucleotide degradation, AMP => Urate (module M00958, complete in this genome)]
(1) AMP <=> IMP. Reaction R00181.
(2) IMP <=> Inosine. IMP + H2O <=> Inosine + Orthophosphate (R01126, EC 3.1.3.5). Catalysed by 5'-nucleotidase: ACTOB_000725; 5'-nucleotidase: ACTOB_001876; 5'/3'-nucleotidase: ACTOB_001471, surE (ACTOB_005314).
(3) From the substrate of step 1: AMP <=> Adenosine. AMP + H2O <=> Adenosine + Orthophosphate (R00183, EC 3.1.3.5). Catalysed by 5'-nucleotidase: ACTOB_000725; 5'-nucleotidase: ACTOB_001876; 5'/3'-nucleotidase: ACTOB_001471, surE.
(4) Adenosine <=> Inosine. Adenosine + H2O <=> Inosine + Ammonia (R01560, EC 3.5.4.4). Catalysed by adenosine deaminase: ACTOB_008100.
(5) Inosine <=> Hypoxanthine. Inosine + Orthophosphate <=> Hypoxanthine + alpha-D-Ribose 1-phosphate (R01863, EC 2.4.2.1). Catalysed by purine-nucleoside phosphorylase: deoD (ACTOB_008482).
(6) Hypoxanthine <=> Xanthine. Hypoxanthine + NAD+ + H2O <=> Xanthine + NADH + H+ (R01768, EC 1.17.1.4). Catalysed by xanthine dehydrogenase YagR molybdenum-binding subunit: ACTOB_002959; xanthine dehydrogenase YagS FAD-binding subunit: ACTOB_002960; xanthine dehydrogenase YagT iron-sulfur-binding subunit: ACTOB_002961.
(7) Xanthine <=> Urate. Reaction R02103 (ACTOB_002959, ACTOB_002960, ACTOB_002961), as in step 1 of module M00546.

[Menaquinone biosynthesis, futalosine pathway (module M00930, complete in this genome)]
(1) Chorismate <=> 3-[(1-Carboxyvinyl)oxy]benzoate. Chorismate <=> 3-[(1-Carboxyvinyl)oxy]benzoate + H2O (R10666, EC 4.2.1.151). Catalysed by chorismate dehydratase: ACTOB_000227.
(2) 3-[(1-Carboxyvinyl)oxy]benzoate <=> 6-Amino-6-deoxyfutalosine. S-Adenosyl-L-methionine + 3-[(1-Carboxyvinyl)oxy]benzoate + H2O <=> 6-Amino-6-deoxyfutalosine + L-Methionine + HCO3- (R10667, EC 2.5.1.120). Catalysed by aminodeoxyfutalosine synthase: mqnE (ACTOB_000209).
(3) 6-Amino-6-deoxyfutalosine <=> Futalosine. 6-Amino-6-deoxyfutalosine + H2O <=> Futalosine + Ammonia (R10695, EC 3.5.4.40). Catalysed by aminodeoxyfutalosine deaminase: ACTOB_005220, ACTOB_006822.
(4) Futalosine <=> Dehypoxanthine futalosine. Futalosine + H2O <=> Dehypoxanthine futalosine + Hypoxanthine (R08587, EC 3.2.2.26). Catalysed by futalosine hydrolase: ACTOB_000328.
(5) Dehypoxanthine futalosine <=> Cyclic dehypoxanthine futalosine. Dehypoxanthine futalosine + S-Adenosyl-L-methionine <=> Cyclic dehypoxanthine futalosine + 5'-Deoxyadenosine + L-Methionine (R08588, EC 1.21.98.1). Catalysed by cyclic dehypoxanthinyl futalosine synthase: mqnC (ACTOB_000234).
(6) Cyclic dehypoxanthine futalosine <=> 1,4-Dihydroxy-6-naphthoate. Cyclic dehypoxanthine futalosine <=> 1,4-Dihydroxy-6-naphthoate + Glycerone (R08589, EC 4.1.99.29). Catalysed by 5,8-dihydroxy-2-naphthoate synthase: ACTOB_000323.

[Ornithine-ammonia cycle (module M00978, complete in this genome)]
(1) Ammonia <=> L-Glutamine. ATP + L-Glutamate + Ammonia <=> ADP + Orthophosphate + L-Glutamine (R00253, EC 6.3.1.2). Catalysed by glutamine synthetase: glnA (ACTOB_001530), glnA (ACTOB_001547), glnII (ACTOB_002403), ACTOB_007515.
(2) L-Glutamine <=> Carbamoyl phosphate. 2 ATP + L-Glutamine + HCO3- + H2O <=> 2 ADP + Orthophosphate + L-Glutamate + Carbamoyl phosphate (R00575, EC 6.3.5.5). Catalysed by carbamoyl-phosphate synthase large subunit: carB (ACTOB_006740); carbamoyl-phosphate synthase small subunit: carA (ACTOB_006741).
(3) Carbamoyl phosphate <=> L-Citrulline. Carbamoyl phosphate + L-Ornithine <=> Orthophosphate + L-Citrulline (R01398, EC 2.1.3.3). Catalysed by ornithine carbamoyltransferase: argF (ACTOB_006689).
(4) L-Citrulline <=> N-(L-Arginino)succinate. ATP + L-Citrulline + L-Aspartate <=> AMP + Diphosphate + N-(L-Arginino)succinate (R01954, EC 6.3.4.5). Catalysed by argininosuccinate synthase: argG (ACTOB_006686).
(5) N-(L-Arginino)succinate <=> L-Arginine. N-(L-Arginino)succinate <=> Fumarate + L-Arginine (R01086, EC 4.3.2.1). Catalysed by argininosuccinate lyase: argH (ACTOB_006681).
(6) L-Arginine <=> CO2 + Ammonia. L-Arginine + 2 H2O <=> L-Ornithine + CO2 + 2 Ammonia (R13308, EC 3.5.3.27). Catalysed by arginine dihydrolase: ACTOB_007798, ACTOB_008703.

[Ornithine biosynthesis, glutamate => ornithine (module M00028, complete in this genome)]
(1) L-Glutamate <=> N-Acetyl-L-glutamate. Acetyl-CoA + L-Glutamate <=> CoA + N-Acetyl-L-glutamate (R00259, EC 2.3.1.1). Catalysed by amino-acid N-acetyltransferase: ACTOB_000771; glutamate N-acetyltransferase / amino-acid N-acetyltransferase: argJ (ACTOB_006692); N-acetylglutamate synthase: ACTOB_007980.
(2) N-Acetyl-L-glutamate <=> N-Acetyl-L-glutamate 5-phosphate. ATP + N-Acetyl-L-glutamate <=> ADP + N-Acetyl-L-glutamate 5-phosphate (R02649, EC 2.7.2.8). Catalysed by acetylglutamate kinase: argB (ACTOB_006691).
(3) N-Acetyl-L-glutamate 5-phosphate <=> N-Acetyl-L-glutamate 5-semialdehyde. N-Acetyl-L-glutamate 5-semialdehyde + Orthophosphate + NADP+ <=> N-Acetyl-L-glutamate 5-phosphate + NADPH + H+ (R03443, EC 1.2.1.38). Catalysed by N-acetyl-gamma-glutamyl-phosphate reductase: argC (ACTOB_006693).
(4) N-Acetyl-L-glutamate 5-semialdehyde <=> N-Acetylornithine. N-Acetylornithine + 2-Oxoglutarate <=> N-Acetyl-L-glutamate 5-semialdehyde + L-Glutamate (R02283, EC 2.6.1.11). Catalysed by acetylornithine/N-succinyldiaminopimelate aminotransferase: ACTOB_006690.
(5) N-Acetylornithine <=> L-Ornithine. N-Acetylornithine + L-Glutamate <=> L-Ornithine + N-Acetyl-L-glutamate (R02282, EC 2.3.1.35). Catalysed by glutamate N-acetyltransferase / amino-acid N-acetyltransferase: argJ.

[Guanine ribonucleotide biosynthesis, IMP => GDP,GTP (module M00050, complete in this genome)]
(1) IMP <=> Xanthosine 5'-phosphate. IMP + NAD+ + H2O <=> Xanthosine 5'-phosphate + NADH + H+ (R01130, EC 1.1.1.205). Catalysed by IMP dehydrogenase: guaB (ACTOB_000705), ACTOB_000706.
(2) Xanthosine 5'-phosphate <=> GMP. ATP + Xanthosine 5'-phosphate + Ammonia <=> AMP + Diphosphate + GMP (R01230, EC 6.3.5.2). Catalysed by GMP synthase (glutamine-hydrolysing): guaA (ACTOB_000710). Alternatively: ATP + Xanthosine 5'-phosphate + L-Glutamine + H2O <=> AMP + Diphosphate + GMP + L-Glutamate (R01231, EC 6.3.5.2). Catalysed by GMP synthase (glutamine-hydrolysing): guaA.
(3) GMP <=> GDP. ATP + GMP <=> ADP + GDP (R00332, EC 2.7.4.8). Catalysed by guanylate kinase: gmk (ACTOB_006735).
(4) GDP <=> GTP. ATP + GDP <=> ADP + GTP (R00330, EC 2.7.4.6). Catalysed by nucleoside-diphosphate kinase: ndk.

[Pyrimidine ribonucleotide biosynthesis, UMP => UDP/UTP,CDP/CTP (module M00052, complete in this genome)]
(1) UMP <=> UDP. ATP + UMP <=> ADP + UDP (R00158, EC 2.7.4.22). Catalysed by uridylate kinase: pyrH (ACTOB_007541).
(2) UDP <=> UTP. ATP + UDP <=> ADP + UTP (R00156, EC 2.7.4.6). Catalysed by nucleoside-diphosphate kinase: ndk.
(3) UTP <=> CTP. ATP + UTP + Ammonia <=> ADP + Orthophosphate + CTP (R00571, EC 6.3.4.2). Catalysed by CTP synthase: ACTOB_006614. Alternatively: ATP + UTP + L-Glutamine + H2O <=> ADP + Orthophosphate + CTP + L-Glutamate (R00573, EC 6.3.4.2). Catalysed by CTP synthase: ACTOB_006614.
(4) CTP <=> CDP. ATP + CDP <=> ADP + CTP (R00570, EC 2.7.4.6). Catalysed by nucleoside-diphosphate kinase: ndk.

[Glucuronate degradation, glucuronate => pyruvate + glyceraldehyde-3P (module M00061, complete in this genome)]
(1) D-Glucuronate <=> D-Fructuronate (R01482, EC 5.3.1.12). Catalysed by glucuronate isomerase: uxaC (ACTOB_005940).
(2) D-Fructuronate <=> D-Mannonate. D-Mannonate + NAD+ <=> D-Fructuronate + NADH + H+ (R02454, EC 1.1.1.57). Catalysed by fructuronate reductase: ACTOB_005939.
(3) D-Mannonate <=> 2-Dehydro-3-deoxy-D-gluconate. D-Mannonate <=> 2-Dehydro-3-deoxy-D-gluconate + H2O (R05606, EC 4.2.1.8). Catalysed by mannonate dehydratase: ACTOB_005364.
(4) 2-Dehydro-3-deoxy-D-gluconate <=> 2-Dehydro-3-deoxy-6-phospho-D-gluconate. ATP + 2-Dehydro-3-deoxy-D-gluconate <=> ADP + 2-Dehydro-3-deoxy-6-phospho-D-gluconate (R01541, EC 2.7.1.45). Catalysed by 2-dehydro-3-deoxygluconokinase: ACTOB_007127.
(5) 2-Dehydro-3-deoxy-6-phospho-D-gluconate <=> Pyruvate + D-Glyceraldehyde 3-phosphate. 2-Dehydro-3-deoxy-6-phospho-D-gluconate <=> D-Glyceraldehyde 3-phosphate + Pyruvate (R05605, EC 4.1.2.14). Catalysed by 2-dehydro-3-deoxyphosphogluconate aldolase / (4S)-4-hydroxy-2-oxoglutarate aldolase: ACTOB_007128.

[Pantothenate biosynthesis, valine/L-aspartate => pantothenate (module M00119, complete in this genome)]
(1) L-Valine <=> 3-Methyl-2-oxobutanoic acid. Reaction R01214 (ACTOB_007646), as in step 5 of module M00019.
(2) 3-Methyl-2-oxobutanoic acid <=> 2-Dehydropantoate. 5,10-Methylenetetrahydrofolate + 3-Methyl-2-oxobutanoic acid + H2O <=> Tetrahydrofolate + 2-Dehydropantoate (R01226, EC 2.1.2.11). Catalysed by 3-methyl-2-oxobutanoate hydroxymethyltransferase: panB (ACTOB_001528).
(3) 2-Dehydropantoate <=> (R)-Pantoate. (R)-Pantoate + NADP+ <=> 2-Dehydropantoate + NADPH + H+ (R02472, EC 1.1.1.169). Catalysed by 2-dehydropantoate 2-reductase: ACTOB_006906.
(4) New starting compound: L-Aspartate <=> beta-Alanine. L-Aspartate <=> beta-Alanine + CO2 (R00489, EC 4.1.1.11, 4.1.1.15). Catalysed by aspartate 1-decarboxylase: ACTOB_006547, ACTOB_008398; glutamate decarboxylase: ACTOB_005528.
(5) (R)-Pantoate + beta-Alanine <=> Pantothenate. ATP + (R)-Pantoate + beta-Alanine <=> AMP + Diphosphate + Pantothenate (R02473, EC 6.3.2.1). Catalysed by pantoate--beta-alanine ligase: panC (ACTOB_008399).

[Coenzyme A biosynthesis, pantothenate => CoA (module M00120, complete in this genome)]
(1) Pantothenate <=> D-4'-Phosphopantothenate. ATP + Pantothenate <=> ADP + D-4'-Phosphopantothenate (R03018, EC 2.7.1.33). Catalysed by type III pantothenate kinase: ACTOB_008394.
(2) D-4'-Phosphopantothenate <=> (R)-4'-Phosphopantothenoyl-L-cysteine. CTP + D-4'-Phosphopantothenate + L-Cysteine <=> CMP + Diphosphate + (R)-4'-Phosphopantothenoyl-L-cysteine (R04231, EC 6.3.2.5). Catalysed by phosphopantothenoylcysteine decarboxylase / phosphopantothenate---cysteine ligase: coaBC (ACTOB_006733).
(3) (R)-4'-Phosphopantothenoyl-L-cysteine <=> Pantetheine 4'-phosphate. (R)-4'-Phosphopantothenoyl-L-cysteine <=> Pantetheine 4'-phosphate + CO2 (R03269, EC 4.1.1.36). Catalysed by phosphopantothenoylcysteine decarboxylase / phosphopantothenate---cysteine ligase: coaBC.
(4) Pantetheine 4'-phosphate <=> Dephospho-CoA. ATP + Pantetheine 4'-phosphate <=> Diphosphate + Dephospho-CoA (R03035, EC 2.7.7.3). Catalysed by pantetheine-phosphate adenylyltransferase: coaD (ACTOB_007603).
(5) Dephospho-CoA <=> CoA. ATP + Dephospho-CoA <=> ADP + CoA (R00130, EC 2.7.1.24). Catalysed by dephospho-CoA kinase: coaE (ACTOB_001790).

[Biotin biosynthesis, pimeloyl-ACP/CoA => biotin (module M00123, complete in this genome)]
(1) Pimeloyl-[acyl-carrier protein] <=> 8-Amino-7-oxononanoate. Pimeloyl-[acyl-carrier protein] + L-Alanine <=> 8-Amino-7-oxononanoate + Acyl-carrier protein + CO2 (R10124, EC 2.3.1.47). Catalysed by 8-amino-7-oxononanoate synthase: ACTOB_007328.
(2) New starting compound: Pimeloyl-CoA <=> 8-Amino-7-oxononanoate. Pimeloyl-CoA + L-Alanine <=> 8-Amino-7-oxononanoate + CoA + CO2 (R03210, EC 2.3.1.47). Catalysed by 8-amino-7-oxononanoate synthase: ACTOB_007328.
